# Biosynthesis of nucleotide sugars - Candidatus Southlakia epibionticum
KEGG pathway sepb01250
Organism: Candidatus Southlakia epibionticum (Prokaryotes > Bacteria > Bacteria incertae sedis > Southlakia)
Genes are placed on KEGG's reference pathway by orthology. The organism may not use every step.
Only part of this genome's gene assignments is listed here.
Class: Pathway map

## dTDP-L-Rha biosynthesis, Glc-1P => dTDP-L-Rha (module M00793, complete in this genome)
Step 1: D-Glucose 1-phosphate => dTDP-glucose. Reaction R02328.
Step 2: dTDP-glucose => dTDP-4-oxo-6-deoxy-D-glucose. dTDP-glucose <=> dTDP-4-oxo-6-deoxy-D-glucose + H2O (R06513, EC 4.2.1.46). Catalysed by dTDP-glucose 4,6-dehydratase: rfbB (SEML1_0871).
Step 3: dTDP-4-oxo-6-deoxy-D-glucose => dTDP-4-dehydro-beta-L-rhamnose. Reaction R06514.
Step 4: dTDP-4-dehydro-beta-L-rhamnose => dTDP-L-rhamnose. dTDP-L-rhamnose + NADP+ <=> dTDP-4-dehydro-beta-L-rhamnose + NADPH + H+ (R02777, EC 1.1.1.133). Catalysed by dTDP-4-dehydrorhamnose reductase: SEML1_0873.

## Further reactions
* UDP-N-acetyl-alpha-D-glucosamine => UDP-N-acetyl-3-(1-carboxyvinyl)-D-glucosamine. Phosphoenolpyruvate + UDP-N-acetyl-alpha-D-glucosamine <=> UDP-N-acetyl-3-(1-carboxyvinyl)-D-glucosamine + Orthophosphate (R00660, EC 2.5.1.7). Catalysed by UDP-N-acetylglucosamine 1-carboxyvinyltransferase: murA (SEML1_0687).
* UDP-N-acetyl-3-(1-carboxyvinyl)-D-glucosamine => UDP-N-acetylmuramate. UDP-N-acetylmuramate + NAD+ <=> UDP-N-acetyl-3-(1-carboxyvinyl)-D-glucosamine + NADH + H+ (R03191, EC 1.3.1.98). Catalysed by UDP-N-acetylmuramate dehydrogenase: murB (SEML1_0694).
* UDP-N-acetyl-3-(1-carboxyvinyl)-D-glucosamine => UDP-N-acetylmuramate. UDP-N-acetylmuramate + NADP+ <=> UDP-N-acetyl-3-(1-carboxyvinyl)-D-glucosamine + NADPH + H+ (R03192, EC 1.3.1.98). Catalysed by UDP-N-acetylmuramate dehydrogenase: murB.
* D-glycero-beta-D-manno-Heptose 1-phosphate => ADP-D-glycero-beta-D-manno-heptose. ATP + D-glycero-beta-D-manno-Heptose 1-phosphate <=> Diphosphate + ADP-D-glycero-beta-D-manno-heptose (R05644, EC 2.7.7.70). Catalysed by D-glycero-beta-D-manno-heptose 1-phosphate adenylyltransferase: SEML1_0869.
* D-Fructose 6-phosphate <=> D-Mannose 6-phosphate. D-Mannose 6-phosphate <=> D-Fructose 6-phosphate (R00772, EC 5.3.1.8). Catalysed by glucose/mannose-6-phosphate isomerase: SEML1_0052.
* UDP-glucose <=> UDP-alpha-D-galactose (R00291, EC 5.1.3.2). Catalysed by UDP-glucose 4-epimerase: galE_2 (SEML1_0870), galE_1 (SEML1_0885).
* D-Glucose 1-phosphate => ADP-glucose. ATP + D-Glucose 1-phosphate <=> Diphosphate + ADP-glucose (R00948, EC 2.7.7.27). Catalysed by glucose-1-phosphate adenylyltransferase: glgC (SEML1_0569).
* alpha-D-Glucose 6-phosphate <=> D-Fructose 6-phosphate (R13199, EC 5.3.1.9). Catalysed by glucose/mannose-6-phosphate isomerase: SEML1_0052.

## Modules complete in this genome
* dTDP-L-Rha biosynthesis, Glc-1P => dTDP-L-Rha (M00793)
